One subsystem of AGORA2 Escherichia coli KTE211, a genome-scale metabolic model of Escherichia coli KTE211, version 2.01: 1138 reactions (part 5 of 5).

922. SKF 96990 Glucuronide diffusion extracellular to periplasm
   SKF 96990 Glucuronide [extracellular space] ⇌ SKF 96990 Glucuronide [periplasm]

923. Glucuronate transport in via proton symport SKF 96990 Glucuronide, periplasmatic
   H+ [periplasm] + SKF 96990 Glucuronide [periplasm] → H+ [cytosol] + SKF 96990 Glucuronide [cytosol]

924. beta-glucuronidase reaction product export SKF 96990, periplasmatic
   SKF 96990 [cytosol] → SKF 96990 [periplasm]

925. SKF 96990 diffusion extracellular to periplasm
   SKF 96990 [extracellular space] ⇌ SKF 96990 [periplasm]

926. SKF 89124 Glucuronide diffusion extracellular to periplasm
   SKF 89124 Glucuronide [extracellular space] ⇌ SKF 89124 Glucuronide [periplasm]

927. Glucuronate transport in via proton symport SKF 89124 Glucuronide, periplasmatic
   H+ [periplasm] + SKF 89124 Glucuronide [periplasm] → H+ [cytosol] + SKF 89124 Glucuronide [cytosol]

928. beta-glucuronidase reaction product export Hydroxy Ropinirole, periplasmatic
   Hydroxy Ropinirole [cytosol] → Hydroxy Ropinirole [periplasm]

929. Hydroxy Ropinirole diffusion extracellular to periplasm
   Hydroxy Ropinirole [extracellular space] ⇌ Hydroxy Ropinirole [periplasm]

930. rosuvastatin-glucuronide diffusion extracellular to periplasm
   rosuvastatin-glucuronide [extracellular space] ⇌ rosuvastatin-glucuronide [periplasm]

931. Glucuronate transport in via proton symport rosuvastatin-glucuronide, periplasmatic
   H+ [periplasm] + rosuvastatin-glucuronide [periplasm] → H+ [cytosol] + rosuvastatin-glucuronide [cytosol]

932. beta-glucuronidase reaction product export rosuvastatin, periplasmatic
   rosuvastatin [cytosol] → rosuvastatin [periplasm]

933. rosuvastatin diffusion extracellular to periplasm
   rosuvastatin [extracellular space] ⇌ rosuvastatin [periplasm]

934. R-6-Hydroxywarfarin Glucuronate diffusion extracellular to periplasm
   R-6-Hydroxywarfarin Glucuronate [extracellular space] ⇌ R-6-Hydroxywarfarin Glucuronate [periplasm]

935. Glucuronate transport in via proton symport R-6-Hydroxywarfarin Glucuronate, periplasmatic
   R-6-Hydroxywarfarin Glucuronate [periplasm] + H+ [periplasm] → R-6-Hydroxywarfarin Glucuronate [cytosol] + H+ [cytosol]

936. beta-glucuronidase reaction product export R-6-Hydroxywarfarin, periplasmatic
   R-6-Hydroxywarfarin [cytosol] → R-6-Hydroxywarfarin [periplasm]

937. R-6-Hydroxywarfarin diffusion extracellular to periplasm
   R-6-Hydroxywarfarin [extracellular space] ⇌ R-6-Hydroxywarfarin [periplasm]

938. R-7-Hydroxy Warfarin Glucuronate diffusion extracellular to periplasm
   R-7-Hydroxy Warfarin Glucuronate [extracellular space] ⇌ R-7-Hydroxy Warfarin Glucuronate [periplasm]

939. Glucuronate transport in via proton symport R-7-Hydroxy Warfarin Glucuronate, periplasmatic
   R-7-Hydroxy Warfarin Glucuronate [periplasm] + H+ [periplasm] → R-7-Hydroxy Warfarin Glucuronate [cytosol] + H+ [cytosol]

940. beta-glucuronidase reaction product export R-7-Hydroxywarfarin, periplasmatic
   R-7-Hydroxywarfarin [cytosol] → R-7-Hydroxywarfarin [periplasm]

941. R-7-Hydroxywarfarin diffusion extracellular to periplasm
   R-7-Hydroxywarfarin [extracellular space] ⇌ R-7-Hydroxywarfarin [periplasm]

942. R-8-Hydroxywarfarin Glucuronate diffusion extracellular to periplasm
   R-8-Hydroxywarfarin Glucuronate [extracellular space] ⇌ R-8-Hydroxywarfarin Glucuronate [periplasm]

943. Glucuronate transport in via proton symport R-8-Hydroxywarfarin Glucuronate, periplasmatic
   R-8-Hydroxywarfarin Glucuronate [periplasm] + H+ [periplasm] → R-8-Hydroxywarfarin Glucuronate [cytosol] + H+ [cytosol]

944. beta-glucuronidase reaction product export R-8-Hydroxywarfarin, periplasmatic
   R-8-Hydroxywarfarin [cytosol] → R-8-Hydroxywarfarin [periplasm]

945. R-8-Hydroxywarfarin diffusion extracellular to periplasm
   R-8-Hydroxywarfarin [extracellular space] ⇌ R-8-Hydroxywarfarin [periplasm]

946. Salicin diffusion extracellular to periplasm
   Salicin [extracellular space] ⇌ Salicin [periplasm]

947. salicin transport via PEP:Pyr PTS, periplasmatic
   Phosphoenolpyruvate [cytosol] + Salicin [periplasm] → Pyruvate [cytosol] + Salicin 6-phosphate [cytosol]

948. D-glucitol diffusion extracellular to periplasm
   D-glucitol [extracellular space] ⇌ D-glucitol [periplasm]

949. D sorbitol transport via PEPPyr PTS, periplasmatic
   Phosphoenolpyruvate [cytosol] + D-glucitol [periplasm] → Pyruvate [cytosol] + D-Sorbitol 6-phosphate [cytosol]

950. beta-glucuronidase reaction product export Sb-611855 (Intermediate Of M3), periplasmatic
   Sb-611855 (Intermediate Of M3) [cytosol] → Sb-611855 (Intermediate Of M3) [periplasm]

951. Sb-611855 (Intermediate Of M3) diffusion extracellular to periplasm
   Sb-611855 (Intermediate Of M3) [extracellular space] ⇌ Sb-611855 (Intermediate Of M3) [periplasm]

952. beta-glucuronidase reaction product export Sb_Y (Intermediate Of M4), periplasmatic
   Sb_Y (Intermediate Of M4) [cytosol] → Sb_Y (Intermediate Of M4) [periplasm]

953. Sb_Y (Intermediate Of M4) diffusion extracellular to periplasm
   Sb_Y (Intermediate Of M4) [extracellular space] ⇌ Sb_Y (Intermediate Of M4) [periplasm]

954. SCH 488128 diffusion extracellular to periplasm
   SCH 488128 [extracellular space] ⇌ SCH 488128 [periplasm]

955. Glucuronate transport in via proton symport SCH 488128, periplasmatic
   H+ [periplasm] + SCH 488128 [periplasm] → H+ [cytosol] + SCH 488128 [cytosol]

956. SCH 57871 Glucuronide diffusion extracellular to periplasm
   SCH 57871 Glucuronide [extracellular space] ⇌ SCH 57871 Glucuronide [periplasm]

957. Glucuronate transport in via proton symport SCH 57871 Glucuronide, periplasmatic
   H+ [periplasm] + SCH 57871 Glucuronide [periplasm] → H+ [cytosol] + SCH 57871 Glucuronide [cytosol]

958. beta-glucuronidase reaction product export SCH 57871, periplasmatic
   SCH 57871 [cytosol] → SCH 57871 [periplasm]

959. SCH 57871 diffusion extracellular to periplasm
   SCH 57871 [extracellular space] ⇌ SCH 57871 [periplasm]

960. selenite diffusion extracellular to periplasm
   selenite [extracellular space] ⇌ selenite [periplasm]

961. selenate diffusion extracellular to periplasm
   selenate [extracellular space] ⇌ selenate [periplasm]

962. D-serine diffusion extracellular to periplasm
   D-serine [extracellular space] ⇌ D-serine [periplasm]

963. d_Serine transport via proton symport, periplasmatic
   H+ [periplasm] + D-serine [periplasm] ⇌ H+ [cytosol] + D-serine [cytosol]

964. L-serine diffusion extracellular to periplasm
   L-serine [extracellular space] ⇌ L-serine [periplasm]

965. Major Facilitator (Mfs) Tcdb:2.A.18.8.1, periplasmatic
   H+ [periplasm] + L-serine [periplasm] → H+ [cytosol] + L-serine [cytosol]

966. Major Facilitator (Mfs) Tcdb:2.A.1.44.1, periplasmatic
   L-serine [periplasm] ⇌ L-serine [cytosol]

967. Nw 1689 Acyl Glucuronide diffusion extracellular to periplasm
   Nw 1689 Acyl Glucuronide [extracellular space] ⇌ Nw 1689 Acyl Glucuronide [periplasm]

968. Glucuronate transport in via proton symport Nw 1689 Acyl Glucuronide, periplasmatic
   H+ [periplasm] + Nw 1689 Acyl Glucuronide [periplasm] → H+ [cytosol] + Nw 1689 Acyl Glucuronide [cytosol]

969. beta-glucuronidase reaction product export Nw 1689 (N-Dealkylated Safinamide), periplasmatic
   Nw 1689 (N-Dealkylated Safinamide) [cytosol] → Nw 1689 (N-Dealkylated Safinamide) [periplasm]

970. Nw 1689 (N-Dealkylated Safinamide) diffusion extracellular to periplasm
   Nw 1689 (N-Dealkylated Safinamide) [extracellular space] ⇌ Nw 1689 (N-Dealkylated Safinamide) [periplasm]

971. Sulfathiazole Glucuronide diffusion extracellular to periplasm
   Sulfathiazole Glucuronide [extracellular space] ⇌ Sulfathiazole Glucuronide [periplasm]

972. Glucuronate transport in via proton symport Sulfathiazole Glucuronide, periplasmatic
   H+ [periplasm] + Sulfathiazole Glucuronide [periplasm] → H+ [cytosol] + Sulfathiazole Glucuronide [cytosol]

973. beta-glucuronidase reaction product export Sulfathiazole, periplasmatic
   Sulfathiazole [cytosol] → Sulfathiazole [periplasm]

974. Sulfathiazole diffusion extracellular to periplasm
   Sulfathiazole [extracellular space] ⇌ Sulfathiazole [periplasm]

975. Siroheme diffusion extracellular to periplasm
   Siroheme [extracellular space] ⇌ Siroheme [periplasm]

976. Siroheme transport via ABC system, periplasmatic
   ATP [cytosol] + H2O [cytosol] + Siroheme [periplasm] → ADP [cytosol] + H+ [cytosol] + phosphate [cytosol] + Siroheme [cytosol]

977. simvastatin-acyl-glucuronide diffusion extracellular to periplasm
   simvastatin-acyl-glucuronide [extracellular space] ⇌ simvastatin-acyl-glucuronide [periplasm]

978. Glucuronate transport in via proton symport simvastatin-acyl-glucuronide, periplasmatic
   H+ [periplasm] + simvastatin-acyl-glucuronide [periplasm] → H+ [cytosol] + simvastatin-acyl-glucuronide [cytosol]

979. 2-Sulfamoylacetylphenol Glucuronide diffusion extracellular to periplasm
   2-Sulfamoylacetylphenol Glucuronide [extracellular space] ⇌ 2-Sulfamoylacetylphenol Glucuronide [periplasm]

980. Glucuronate transport in via proton symport 2-Sulfamoylacetylphenol Glucuronide, periplasmatic
   H+ [periplasm] + 2-Sulfamoylacetylphenol Glucuronide [periplasm] → H+ [cytosol] + 2-Sulfamoylacetylphenol Glucuronide [cytosol]

981. beta-glucuronidase reaction product export 2-Sulfamoylacetylphenol, periplasmatic
   2-Sulfamoylacetylphenol [cytosol] → 2-Sulfamoylacetylphenol [periplasm]

982. 2-Sulfamoylacetylphenol diffusion extracellular to periplasm
   2-Sulfamoylacetylphenol [extracellular space] ⇌ 2-Sulfamoylacetylphenol [periplasm]

983. beta-glucuronidase reaction product export simvastatin dihydroxy acid form, periplasmatic
   simvastatin dihydroxy acid form [cytosol] → simvastatin dihydroxy acid form [periplasm]

984. simvastatin dihydroxy acid form diffusion extracellular to periplasm
   simvastatin dihydroxy acid form [extracellular space] ⇌ simvastatin dihydroxy acid form [periplasm]

985. SN38 glucuronide diffusion extracellular to periplasm
   SN38 glucuronide [extracellular space] ⇌ SN38 glucuronide [periplasm]

986. Glucuronate transport in via proton symport SN38 glucuronide, periplasmatic
   H+ [periplasm] + SN38 glucuronide [periplasm] → H+ [cytosol] + SN38 glucuronide [cytosol]

987. beta-glucuronidase reaction product export SN-38 (active metabolite of irinotecan), periplasmatic
   SN-38 [cytosol] → SN-38 [periplasm]

988. SN-38 diffusion extracellular to periplasm
   SN-38 [extracellular space] ⇌ SN-38 [periplasm]

989. sulfate diffusion extracellular to periplasm
   sulfate [extracellular space] ⇌ sulfate [periplasm]

990. sulfate transport in via proton symport, periplasmatic
   H+ [periplasm] + sulfate [periplasm] ⇌ H+ [cytosol] + sulfate [cytosol]

991. sulfate transport via ABC system, periplasmatic, EC 3.6.3.25
   ATP [cytosol] + H2O [cytosol] + sulfate [periplasm] → ADP [cytosol] + H+ [cytosol] + phosphate [cytosol] + sulfate [cytosol]

992. Spermidine diffusion extracellular to periplasm
   Spermidine [extracellular space] ⇌ Spermidine [periplasm]

993. spermidine transport via ABC system, periplasmatic, EC 3.6.3.31
   ATP [cytosol] + H2O [cytosol] + Spermidine [periplasm] → ADP [cytosol] + H+ [cytosol] + phosphate [cytosol] + Spermidine [cytosol]

994. Sulfinpyrazone Glucuronide diffusion extracellular to periplasm
   Sulfinpyrazone Glucuronide [extracellular space] ⇌ Sulfinpyrazone Glucuronide [periplasm]

995. Glucuronate transport in via proton symport Sulfinpyrazone Glucuronide, periplasmatic
   H+ [periplasm] + Sulfinpyrazone Glucuronide [periplasm] → H+ [cytosol] + Sulfinpyrazone Glucuronide [cytosol]

996. Sulfinpyrazone Sulfone Glucuronide diffusion extracellular to periplasm
   Sulfinpyrazone Sulfone Glucuronide [extracellular space] ⇌ Sulfinpyrazone Sulfone Glucuronide [periplasm]

997. Glucuronate transport in via proton symport Sulfinpyrazone Sulfone Glucuronide, periplasmatic
   H+ [periplasm] + Sulfinpyrazone Sulfone Glucuronide [periplasm] → H+ [cytosol] + Sulfinpyrazone Sulfone Glucuronide [cytosol]

998. beta-glucuronidase reaction product export Sulfinpyrazone Sulfone, periplasmatic
   Sulfinpyrazone Sulfone [cytosol] → Sulfinpyrazone Sulfone [periplasm]

999. Sulfinpyrazone Sulfone diffusion extracellular to periplasm
   Sulfinpyrazone Sulfone [extracellular space] ⇌ Sulfinpyrazone Sulfone [periplasm]

1000. beta-glucuronidase reaction product export Sulfinpyrazone, periplasmatic
   Sulfinpyrazone [cytosol] → Sulfinpyrazone [periplasm]

1001. Sulfinpyrazone diffusion extracellular to periplasm
   Sulfinpyrazone [extracellular space] ⇌ Sulfinpyrazone [periplasm]

1002. Sitagliptin M3 (Ether Glucuronide Conjugate Of A Hydroxylated Derivative) diffusion extracellular to periplasm
   Sitagliptin M3 (Ether Glucuronide Conjugate Of A Hydroxylated Derivative) [extracellular space] ⇌ Sitagliptin M3 (Ether Glucuronide Conjugate Of A Hydroxylated Derivative) [periplasm]

1003. Glucuronate transport in via proton symport Sitagliptin M3 (Ether Glucuronide Conjugate Of A Hydroxylated Derivative), periplasm... <Preview truncated at 128 characters>
   H+ [periplasm] + Sitagliptin M3 (Ether Glucuronide Conjugate Of A Hydroxylated Derivative) [periplasm] → H+ [cytosol] + Sitagliptin M3 (Ether Glucuronide Conjugate Of A Hydroxylated Derivative) [cytosol]

1004. Sitagliptin M4 (N-Carbomyl Glucuronide Conjugate) diffusion extracellular to periplasm
   Sitagliptin M4 (N-Carbomyl Glucuronide Conjugate) [extracellular space] ⇌ Sitagliptin M4 (N-Carbomyl Glucuronide Conjugate) [periplasm]

1005. Glucuronate transport in via proton symport Sitagliptin M4 (N-Carbomyl Glucuronide Conjugate), periplasmatic
   H+ [periplasm] + Sitagliptin M4 (N-Carbomyl Glucuronide Conjugate) [periplasm] → H+ [cytosol] + Sitagliptin M4 (N-Carbomyl Glucuronide Conjugate) [cytosol]

1006. beta-glucuronidase reaction product export Sitagliptin, periplasmatic
   Sitagliptin [cytosol] → Sitagliptin [periplasm]

1007. Sitagliptin diffusion extracellular to periplasm
   Sitagliptin [extracellular space] ⇌ Sitagliptin [periplasm]

1008. Stachyose diffusion extracellular to periplasm
   Stachyose [extracellular space] ⇌ Stachyose [periplasm]

1009. stachyose transport via ABC system (import), periplasmatic
   ATP [cytosol] + H2O [cytosol] + Stachyose [periplasm] → ADP [cytosol] + H+ [cytosol] + phosphate [cytosol] + Stachyose [cytosol]

1010. Sucrose diffusion extracellular to periplasm
   Sucrose [extracellular space] ⇌ Sucrose [periplasm]

1011. sucrose transport via PEP:Pyr PTS, periplasmatic
   Phosphoenolpyruvate [cytosol] + Sucrose [periplasm] → Pyruvate [cytosol] + Sucrose 6-phosphate [cytosol]

1012. sulfoacetate diffusion extracellular to periplasm
   sulfoacetate [extracellular space] ⇌ sulfoacetate [periplasm]

1013. sulfoacetate transport via ABC system, periplasmatic
   ATP [cytosol] + H2O [cytosol] + sulfoacetate [periplasm] → ADP [cytosol] + H+ [cytosol] + phosphate [cytosol] + sulfoacetate [cytosol]

1014. S-4-Hydroxywarfarin Glucuronate diffusion extracellular to periplasm
   S-4-Hydroxywarfarin Glucuronate [extracellular space] ⇌ S-4-Hydroxywarfarin Glucuronate [periplasm]

1015. Glucuronate transport in via proton symport S-4-Hydroxywarfarin Glucuronate, periplasmatic
   S-4-Hydroxywarfarin Glucuronate [periplasm] + H+ [periplasm] → S-4-Hydroxywarfarin Glucuronate [cytosol] + H+ [cytosol]

1016. beta-glucuronidase reaction product export S-4-Hydroxywarfarin, periplasmatic
   S-4-Hydroxywarfarin [cytosol] → S-4-Hydroxywarfarin [periplasm]

1017. S-4-Hydroxywarfarin diffusion extracellular to periplasm
   S-4-Hydroxywarfarin [extracellular space] ⇌ S-4-Hydroxywarfarin [periplasm]

1018. S-6-Hydroxywarfarin Glucuronate diffusion extracellular to periplasm
   S-6-Hydroxywarfarin Glucuronate [extracellular space] ⇌ S-6-Hydroxywarfarin Glucuronate [periplasm]

1019. Glucuronate transport in via proton symport S-6-Hydroxywarfarin Glucuronate, periplasmatic
   S-6-Hydroxywarfarin Glucuronate [periplasm] + H+ [periplasm] → S-6-Hydroxywarfarin Glucuronate [cytosol] + H+ [cytosol]

1020. beta-glucuronidase reaction product export S-6-Hydroxywarfarin, periplasmatic
   S-6-Hydroxywarfarin [cytosol] → S-6-Hydroxywarfarin [periplasm]

1021. S-6-Hydroxywarfarin diffusion extracellular to periplasm
   S-6-Hydroxywarfarin [extracellular space] ⇌ S-6-Hydroxywarfarin [periplasm]

1022. D-Tagaturonate diffusion extracellular to periplasm
   D-Tagaturonate [extracellular space] ⇌ D-Tagaturonate [periplasm]

1023. D-Tagaturonate transport via ABC system, periplasmatic
   ATP [cytosol] + H2O [cytosol] + D-Tagaturonate [periplasm] → ADP [cytosol] + H+ [cytosol] + phosphate [cytosol] + D-Tagaturonate [cytosol]

1024. N-(2-Methyl-3-Chlorophenyl)-Anthranilic Acid diffusion extracellular to periplasm
   N-(2-Methyl-3-Chlorophenyl)-Anthranilic Acid [extracellular space] ⇌ N-(2-Methyl-3-Chlorophenyl)-Anthranilic Acid [periplasm]

1025. Glucuronate transport in via proton symport N-(2-Methyl-3-Chlorophenyl)-Anthranilic Acid, periplasmatic
   H+ [periplasm] + N-(2-Methyl-3-Chlorophenyl)-Anthranilic Acid [periplasm] → H+ [cytosol] + N-(2-Methyl-3-Chlorophenyl)-Anthranilic Acid [cytosol]

1026. Taurine diffusion extracellular to periplasm
   Taurine [extracellular space] ⇌ Taurine [periplasm]

1027. taurine transport via ABC system, periplasmatic, EC 3.6.3.36
   ATP [cytosol] + H2O [cytosol] + Taurine [periplasm] → ADP [cytosol] + H+ [cytosol] + phosphate [cytosol] + Taurine [cytosol]

1028. Taurocholate diffusion extracellular to periplasm
   taurocholate [extracellular space] ⇌ taurocholate [periplasm]

1029. taurochenodeoxycholate diffusion extracellular to periplasm
   taurochenodeoxycholate [extracellular space] ⇌ taurochenodeoxycholate [periplasm]

1030. Taurodeoxycholic acid diffusion extracellular to periplasm
   Taurodeoxycholic acid [extracellular space] ⇌ Taurodeoxycholic acid [periplasm]

1031. Troglitazone Glucuronide diffusion extracellular to periplasm
   Troglitazone Glucuronide [extracellular space] ⇌ Troglitazone Glucuronide [periplasm]

1032. Glucuronate transport in via proton symport Troglitazone Glucuronide, periplasmatic
   H+ [periplasm] + Troglitazone Glucuronide [periplasm] → H+ [cytosol] + Troglitazone Glucuronide [cytosol]

1033. beta-glucuronidase reaction product export Troglitazone, periplasmatic
   Troglitazone [cytosol] → Troglitazone [periplasm]

1034. Troglitazone diffusion extracellular to periplasm
   Troglitazone [extracellular space] ⇌ Troglitazone [periplasm]

1035. Tetrahydrofolate secretion, periplasmatic
   5,6,7,8-Tetrahydrofolate [cytosol] → 5,6,7,8-Tetrahydrofolate [periplasm]

1036. 5,6,7,8-Tetrahydrofolate diffusion extracellular to periplasm
   5,6,7,8-Tetrahydrofolate [extracellular space] ⇌ 5,6,7,8-Tetrahydrofolate [periplasm]

1037. Thiamin diffusion extracellular to periplasm
   Thiamin [extracellular space] ⇌ Thiamin [periplasm]

1038. thiamine transport via ABC system, periplasmatic
   ATP [cytosol] + H2O [cytosol] + Thiamin [periplasm] → ADP [cytosol] + H+ [cytosol] + phosphate [cytosol] + Thiamin [cytosol]

1039. Thiamine Transport in via Proton Antiport, periplasmatic
   H+ [cytosol] + Thiamin [periplasm] ⇌ H+ [periplasm] + Thiamin [cytosol]

1040. L-threonine diffusion extracellular to periplasm
   L-threonine [extracellular space] ⇌ L-threonine [periplasm]

1041. L-threonine reversible transport via proton symport, periplasmatic
   H+ [periplasm] + L-threonine [periplasm] ⇌ H+ [cytosol] + L-threonine [cytosol]

1042. beta-glucuronidase reaction product export thiomethyl-sulphoxide-conjugate-acetaminophen, periplasmatic
   thiomethyl-sulphoxide-conjugate-acetaminophen [cytosol] → thiomethyl-sulphoxide-conjugate-acetaminophen [periplasm]

1043. thiomethyl-sulphoxide-conjugate-acetaminophen diffusion extracellular to periplasm
   thiomethyl-sulphoxide-conjugate-acetaminophen [extracellular space] ⇌ thiomethyl-sulphoxide-conjugate-acetaminophen [periplasm]

1044. Thymidine diffusion extracellular to periplasm
   Thymidine [extracellular space] ⇌ Thymidine [periplasm]

1045. Thymidine Transport in via Proton Symport Reversible, periplasmatic
   H+ [periplasm] + Thymidine [periplasm] ⇌ H+ [cytosol] + Thymidine [cytosol]

1046. beta-glucuronidase reaction product export Tolfenamic Acid 1A, periplasmatic
   Tolfenamic Acid 1A [cytosol] → Tolfenamic Acid 1A [periplasm]

1047. Tolfenamic Acid 1A diffusion extracellular to periplasm
   Tolfenamic Acid 1A [extracellular space] ⇌ Tolfenamic Acid 1A [periplasm]

1048. beta-glucuronidase reaction product export Tolfenamic Acid 1B, periplasmatic
   Tolfenamic Acid 1B [cytosol] → Tolfenamic Acid 1B [periplasm]

1049. Tolfenamic Acid 1B diffusion extracellular to periplasm
   Tolfenamic Acid 1B [extracellular space] ⇌ Tolfenamic Acid 1B [periplasm]

1050. beta-glucuronidase reaction product export Tolfenamic Acid 1X, periplasmatic
   Tolfenamic Acid 1X [cytosol] → Tolfenamic Acid 1X [periplasm]

1051. Tolfenamic Acid 1X diffusion extracellular to periplasm
   Tolfenamic Acid 1X [extracellular space] ⇌ Tolfenamic Acid 1X [periplasm]

1052. beta-glucuronidase reaction product export Tolfenamic Acid 2A, periplasmatic
   Tolfenamic Acid 2A [cytosol] → Tolfenamic Acid 2A [periplasm]

1053. Tolfenamic Acid 2A diffusion extracellular to periplasm
   Tolfenamic Acid 2A [extracellular space] ⇌ Tolfenamic Acid 2A [periplasm]

1054. beta-glucuronidase reaction product export Tolfenamic Acid 2, periplasmatic
   Tolfenamic Acid 2 [cytosol] → Tolfenamic Acid 2 [periplasm]

1055. Tolfenamic Acid 2 diffusion extracellular to periplasm
   Tolfenamic Acid 2 [extracellular space] ⇌ Tolfenamic Acid 2 [periplasm]

1056. beta-glucuronidase reaction product export Tolfenamic Acid 3, periplasmatic
   Tolfenamic Acid 3 [cytosol] → Tolfenamic Acid 3 [periplasm]

1057. Tolfenamic Acid 3 diffusion extracellular to periplasm
   Tolfenamic Acid 3 [extracellular space] ⇌ Tolfenamic Acid 3 [periplasm]

1058. beta-glucuronidase reaction product export Tolfenamic Acid 4, periplasmatic
   Tolfenamic Acid 4 [cytosol] → Tolfenamic Acid 4 [periplasm]

1059. Tolfenamic Acid 4 diffusion extracellular to periplasm
   Tolfenamic Acid 4 [extracellular space] ⇌ Tolfenamic Acid 4 [periplasm]

1060. N-(2-Hydroxymethyl-3-Chlorophenyl)-Anthranilic Acid  diffusion extracellular to periplasm
   N-(2-Hydroxymethyl-3-Chlorophenyl)-Anthranilic Acid [extracellular space] ⇌ N-(2-Hydroxymethyl-3-Chlorophenyl)-Anthranilic Acid [periplasm]

1061. Glucuronate transport in via proton symport N-(2-Hydroxymethyl-3-Chlorophenyl)-Anthranilic Acid, periplasmatic
   H+ [periplasm] + N-(2-Hydroxymethyl-3-Chlorophenyl)-Anthranilic Acid [periplasm] → H+ [cytosol] + N-(2-Hydroxymethyl-3-Chlorophenyl)-Anthranilic Acid [cytosol]

1062. N-(2-Hydroxymethyl-3-Chloro-4-Hydroxyphenyl)-Anthranilic Acid  diffusion extracellular to periplasm
   N-(2-Hydroxymethyl-3-Chloro-4-Hydroxyphenyl)-Anthranilic Acid [extracellular space] ⇌ N-(2-Hydroxymethyl-3-Chloro-4-Hydroxyphenyl)-Anthranilic Acid [periplasm]

1063. Glucuronate transport in via proton symport N-(2-Hydroxymethyl-3-Chloro-4-Hydroxyphenyl)-Anthranilic Acid, periplasmatic
   H+ [periplasm] + N-(2-Hydroxymethyl-3-Chloro-4-Hydroxyphenyl)-Anthranilic Acid [periplasm] → H+ [cytosol] + N-(2-Hydroxymethyl-3-Chloro-4-Hydroxyphenyl)-Anthranilic Acid [cytosol]

1064. N-(2-Formyl-3-Chlorophenyl) Anthranilic Acid  diffusion extracellular to periplasm
   N-(2-Formyl-3-Chlorophenyl) Anthranilic Acid [extracellular space] ⇌ N-(2-Formyl-3-Chlorophenyl) Anthranilic Acid [periplasm]

1065. Glucuronate transport in via proton symport N-(2-Formyl-3-Chlorophenyl) Anthranilic Acid, periplasmatic
   H+ [periplasm] + N-(2-Formyl-3-Chlorophenyl) Anthranilic Acid [periplasm] → H+ [cytosol] + N-(2-Formyl-3-Chlorophenyl) Anthranilic Acid [cytosol]

1066. Tolfenamic Acid M4A diffusion extracellular to periplasm
   Tolfenamic Acid M4A [extracellular space] ⇌ Tolfenamic Acid M4A [periplasm]

1067. Glucuronate transport in via proton symport Tolfenamic Acid M4A, periplasmatic
   H+ [periplasm] + Tolfenamic Acid M4A [periplasm] → H+ [cytosol] + Tolfenamic Acid M4A [cytosol]

1068. N-(2-Methyl-3- Chloro-4-Hydroxyphenyl)-Anthranilic Acid  diffusion extracellular to periplasm
   N-(2-Methyl-3- Chloro-4-Hydroxyphenyl)-Anthranilic Acid [extracellular space] ⇌ N-(2-Methyl-3- Chloro-4-Hydroxyphenyl)-Anthranilic Acid [periplasm]

1069. Glucuronate transport in via proton symport N-(2-Methyl-3- Chloro-4-Hydroxyphenyl)-Anthranilic Acid, periplasmatic
   H+ [periplasm] + N-(2-Methyl-3- Chloro-4-Hydroxyphenyl)-Anthranilic Acid [periplasm] → H+ [cytosol] + N-(2-Methyl-3- Chloro-4-Hydroxyphenyl)-Anthranilic Acid [cytosol]

1070. Tolfenamic Acid M5A diffusion extracellular to periplasm
   Tolfenamic Acid M5A [extracellular space] ⇌ Tolfenamic Acid M5A [periplasm]

1071. Glucuronate transport in via proton symport Tolfenamic Acid M5A, periplasmatic
   H+ [periplasm] + Tolfenamic Acid M5A [periplasm] → H+ [cytosol] + Tolfenamic Acid M5A [cytosol]

1072. Tolfenamic Acid M5B diffusion extracellular to periplasm
   Tolfenamic Acid M5B [extracellular space] ⇌ Tolfenamic Acid M5B [periplasm]

1073. Glucuronate transport in via proton symport Tolfenamic Acid M5B, periplasmatic
   H+ [periplasm] + Tolfenamic Acid M5B [periplasm] → H+ [cytosol] + Tolfenamic Acid M5B [cytosol]

1074. N-(2-Methyl-3-Chloro-5-Hydroxyphenyl)-Anthranilic Acid  diffusion extracellular to periplasm
   N-(2-Methyl-3-Chloro-5-Hydroxyphenyl)-Anthranilic Acid [extracellular space] ⇌ N-(2-Methyl-3-Chloro-5-Hydroxyphenyl)-Anthranilic Acid [periplasm]

1075. Glucuronate transport in via proton symport N-(2-Methyl-3-Chloro-5-Hydroxyphenyl)-Anthranilic Acid, periplasmatic
   H+ [periplasm] + N-(2-Methyl-3-Chloro-5-Hydroxyphenyl)-Anthranilic Acid [periplasm] → H+ [cytosol] + N-(2-Methyl-3-Chloro-5-Hydroxyphenyl)-Anthranilic Acid [cytosol]

1076. beta-glucuronidase reaction product export N-(2-Methyl-3-Chloro-5-Hydroxyphenyl)-Anthranilic Acid, periplasmatic
   N-(2-Methyl-3-Chloro-5-Hydroxyphenyl)-Anthranilic Acid [cytosol] → N-(2-Methyl-3-Chloro-5-Hydroxyphenyl)-Anthranilic Acid [periplasm]

1077. N-(2-Carboxy-3-Chlorophenyl)-Anthranilic Acid  diffusion extracellular to periplasm
   N-(2-Carboxy-3-Chlorophenyl)-Anthranilic Acid [extracellular space] ⇌ N-(2-Carboxy-3-Chlorophenyl)-Anthranilic Acid [periplasm]

1078. Glucuronate transport in via proton symport N-(2-Carboxy-3-Chlorophenyl)-Anthranilic Acid, periplasmatic
   H+ [periplasm] + N-(2-Carboxy-3-Chlorophenyl)-Anthranilic Acid [periplasm] → H+ [cytosol] + N-(2-Carboxy-3-Chlorophenyl)-Anthranilic Acid [cytosol]

1079. N-(2-Methyl-3-Chloro-4-Metoxyphenyl)-Anthranilic Acid  diffusion extracellular to periplasm
   N-(2-Methyl-3-Chloro-4-Metoxyphenyl)-Anthranilic Acid [extracellular space] ⇌ N-(2-Methyl-3-Chloro-4-Metoxyphenyl)-Anthranilic Acid [periplasm]

1080. Glucuronate transport in via proton symport N-(2-Methyl-3-Chloro-4-Metoxyphenyl)-Anthranilic Acid, periplasmatic
   H+ [periplasm] + N-(2-Methyl-3-Chloro-4-Metoxyphenyl)-Anthranilic Acid [periplasm] → H+ [cytosol] + N-(2-Methyl-3-Chloro-4-Metoxyphenyl)-Anthranilic Acid [cytosol]

1081. beta-glucuronidase reaction product export Tolfenamic Acid, periplasmatic
   Tolfenamic Acid [cytosol] → Tolfenamic Acid [periplasm]

1082. Tolfenamic Acid diffusion extracellular to periplasm
   Tolfenamic Acid [extracellular space] ⇌ Tolfenamic Acid [periplasm]

1083. Telmisartan Glucuronide diffusion extracellular to periplasm
   Telmisartan Glucuronide [extracellular space] ⇌ Telmisartan Glucuronide [periplasm]

1084. Glucuronate transport in via proton symport Telmisartan Glucuronide, periplasmatic
   H+ [periplasm] + Telmisartan Glucuronide [periplasm] → H+ [cytosol] + Telmisartan Glucuronide [cytosol]

1085. beta-glucuronidase reaction product export Telmisartan, periplasmatic
   Telmisartan [cytosol] → Telmisartan [periplasm]

1086. Telmisartan diffusion extracellular to periplasm
   Telmisartan [extracellular space] ⇌ Telmisartan [periplasm]

1087. beta-glucuronidase reaction product export thiomethyl-conjugate-acetaminophen, periplasmatic
   thiomethyl-conjugate-acetaminophen [cytosol] → thiomethyl-conjugate-acetaminophen [periplasm]

1088. thiomethyl-conjugate-acetaminophen diffusion extracellular to periplasm
   thiomethyl-conjugate-acetaminophen [extracellular space] ⇌ thiomethyl-conjugate-acetaminophen [periplasm]

1089. Trimethylamine N-oxide diffusion extracellular to periplasm
   Trimethylamine N-oxide [extracellular space] ⇌ Trimethylamine N-oxide [periplasm]

1090. trimethylamine diffusion extracellular to periplasm
   trimethylamine [extracellular space] ⇌ trimethylamine [periplasm]

1091. Tolcapone N-Acetyl Amino Glucuronide diffusion extracellular to periplasm
   Tolcapone N-Acetyl Amino Glucuronide [extracellular space] ⇌ Tolcapone N-Acetyl Amino Glucuronide [periplasm]

1092. Glucuronate transport in via proton symport Tolcapone N-Acetyl Amino Glucuronide, periplasmatic
   H+ [periplasm] + Tolcapone N-Acetyl Amino Glucuronide [periplasm] → H+ [cytosol] + Tolcapone N-Acetyl Amino Glucuronide [cytosol]

1093. beta-glucuronidase reaction product export Tolcapone N-Acetyl Amino Metabolite, periplasmatic
   Tolcapone N-Acetyl Amino Metabolite [cytosol] → Tolcapone N-Acetyl Amino Metabolite [periplasm]

1094. Tolcapone N-Acetyl Amino Metabolite diffusion extracellular to periplasm
   Tolcapone N-Acetyl Amino Metabolite [extracellular space] ⇌ Tolcapone N-Acetyl Amino Metabolite [periplasm]

1095. Tolcapone Amine Glucuronide diffusion extracellular to periplasm
   Tolcapone Amine Glucuronide [extracellular space] ⇌ Tolcapone Amine Glucuronide [periplasm]

1096. Glucuronate transport in via proton symport Tolcapone Amine Glucuronide, periplasmatic
   H+ [periplasm] + Tolcapone Amine Glucuronide [periplasm] → H+ [cytosol] + Tolcapone Amine Glucuronide [cytosol]

1097. beta-glucuronidase reaction product export Tolcapone Amine Derivative, periplasmatic
   Tolcapone Amine Derivative [cytosol] → Tolcapone Amine Derivative [periplasm]

1098. Tolcapone Amine Derivative diffusion extracellular to periplasm
   Tolcapone Amine Derivative [extracellular space] ⇌ Tolcapone Amine Derivative [periplasm]

1099. Tolcapone 3-Beta-D-Glucuronide diffusion extracellular to periplasm
   Tolcapone 3-Beta-D-Glucuronide [extracellular space] ⇌ Tolcapone 3-Beta-D-Glucuronide [periplasm]

1100. Glucuronate transport in via proton symport Tolcapone 3-Beta-D-Glucuronide, periplasmatic
   H+ [periplasm] + Tolcapone 3-Beta-D-Glucuronide [periplasm] → H+ [cytosol] + Tolcapone 3-Beta-D-Glucuronide [cytosol]

1101. beta-glucuronidase reaction product export Tolcapone?Ñ?è, periplasmatic
   Tolcapone [cytosol] → Tolcapone [periplasm]

1102. Tolcapone?Ñ?è diffusion extracellular to periplasm
   Tolcapone [extracellular space] ⇌ Tolcapone [periplasm]

1103. beta-glucuronidase reaction product export Tempol Hydroxylamine, periplasmatic
   Tempol Hydroxylamine [cytosol] → Tempol Hydroxylamine [periplasm]

1104. Tempol Hydroxylamine diffusion extracellular to periplasm
   Tempol Hydroxylamine [extracellular space] ⇌ Tempol Hydroxylamine [periplasm]

1105. Tempol 1-O-Glucuronide And 4-O-Glucoside diffusion extracellular to periplasm
   Tempol 1-O-Glucuronide And 4-O-Glucoside [extracellular space] ⇌ Tempol 1-O-Glucuronide And 4-O-Glucoside [periplasm]

1106. Glucuronate transport in via proton symport Tempol 1-O-Glucuronide And 4-O-Glucoside, periplasmatic
   H+ [periplasm] + Tempol 1-O-Glucuronide And 4-O-Glucoside [periplasm] → H+ [cytosol] + Tempol 1-O-Glucuronide And 4-O-Glucoside [cytosol]

1107. Tempol 4-O-Glucuronide diffusion extracellular to periplasm
   Tempol 4-O-Glucuronide [extracellular space] ⇌ Tempol 4-O-Glucuronide [periplasm]

1108. Glucuronate transport in via proton symport Tempol 4-O-Glucuronide, periplasmatic
   H+ [periplasm] + Tempol 4-O-Glucuronide [periplasm] → H+ [cytosol] + Tempol 4-O-Glucuronide [cytosol]

1109. beta-glucuronidase reaction product export Tempol 4-O-Glucoside, periplasmatic
   Tempol 4-O-Glucoside [cytosol] → Tempol 4-O-Glucoside [periplasm]

1110. Tempol 4-O-Glucoside diffusion extracellular to periplasm
   Tempol 4-O-Glucoside [extracellular space] ⇌ Tempol 4-O-Glucoside [periplasm]

1111. Trehalose diffusion extracellular to periplasm
   Trehalose [extracellular space] ⇌ Trehalose [periplasm]

1112. trehalose transport via PEP:Pyr PTS, periplasmatic, EC 2.7.1.69
   Phosphoenolpyruvate [cytosol] + Trehalose [periplasm] → Pyruvate [cytosol] + alpha,alpha-Trehalose 6-phosphate [cytosol]

1113. L-tryptophan diffusion extracellular to periplasm
   L-tryptophan [extracellular space] ⇌ L-tryptophan [periplasm]

1114. L-tryptophan reversible transport via proton symport, periplasmatic
   H+ [periplasm] + L-tryptophan [periplasm] ⇌ H+ [cytosol] + L-tryptophan [cytosol]

1115. thiomethyl-sulphoxide-acetaminophen-glucuronide diffusion extracellular to periplasm
   thiomethyl-sulphoxide-acetaminophen-glucuronide [extracellular space] ⇌ thiomethyl-sulphoxide-acetaminophen-glucuronide [periplasm]

1116. Glucuronate transport in via proton symport thiomethyl-sulphoxide-acetaminophen-glucuronide, periplasmatic
   H+ [periplasm] + thiomethyl-sulphoxide-acetaminophen-glucuronide [periplasm] → H+ [cytosol] + thiomethyl-sulphoxide-acetaminophen-glucuronide [cytosol]

1117. thiosulfate(2-) diffusion extracellular to periplasm
   thiosulfate(2-) [extracellular space] ⇌ thiosulfate(2-) [periplasm]

1118. thiosulfate transport via ABC system, periplasmatic, EC 3.6.3.25
   ATP [cytosol] + H2O [cytosol] + thiosulfate(2-) [periplasm] → ADP [cytosol] + H+ [cytosol] + phosphate [cytosol] + thiosulfate(2-) [cytosol]

1119. tetradecanoate (n-C14:0) diffusion extracellular to periplasm
   tetradecanoate (n-C14:0) [extracellular space] ⇌ tetradecanoate (n-C14:0) [periplasm]

1120. Tetradecanoate transport via proton symport, periplasmatic
   H+ [periplasm] + tetradecanoate (n-C14:0) [periplasm] → H+ [cytosol] + tetradecanoate (n-C14:0) [cytosol]

1121. L-tyrosine diffusion extracellular to periplasm
   L-tyrosine [extracellular space] ⇌ L-tyrosine [periplasm]

1122. L-tyrosine reversible transport via proton symport, periplasmatic
   H+ [periplasm] + L-tyrosine [periplasm] ⇌ H+ [cytosol] + L-tyrosine [cytosol]

1123. uracil diffusion extracellular to periplasm
   uracil [extracellular space] ⇌ uracil [periplasm]

1124. uracil transport in via proton symport, periplasmatic
   H+ [periplasm] + uracil [periplasm] → H+ [cytosol] + uracil [cytosol]

1125. Uridine diffusion extracellular to periplasm
   Uridine [extracellular space] ⇌ Uridine [periplasm]

1126. Uridine Transport in via Proton Symport Reversible, periplasmatic
   H+ [periplasm] + Uridine [periplasm] ⇌ H+ [cytosol] + Uridine [cytosol]

1127. L-valine diffusion extracellular to periplasm
   L-valine [extracellular space] ⇌ L-valine [periplasm]

1128. L-valine transport via ABC system, periplasmatic
   ATP [cytosol] + H2O [cytosol] + L-valine [periplasm] → ADP [cytosol] + H+ [cytosol] + phosphate [cytosol] + L-valine [cytosol]

1129. L-valine reversible transport via proton symport, periplasmatic
   H+ [periplasm] + L-valine [periplasm] ⇌ H+ [cytosol] + L-valine [cytosol]

1130. Xanthine diffusion extracellular to periplasm
   Xanthine [extracellular space] ⇌ Xanthine [periplasm]

1131. xanthine transport in via proton symport, periplasmatic
   H+ [periplasm] + Xanthine [periplasm] → H+ [cytosol] + Xanthine [cytosol]

1132. xanthosine diffusion extracellular to periplasm
   xanthosine [extracellular space] ⇌ xanthosine [periplasm]

1133. Xanthosine transport via proton symport (periplasm), periplasmatic
   H+ [periplasm] + xanthosine [periplasm] ⇌ H+ [cytosol] + xanthosine [cytosol]

1134. aldehydo-D-xylose diffusion extracellular to periplasm
   aldehydo-D-xylose [extracellular space] ⇌ aldehydo-D-xylose [periplasm]

1135. D-xylose transport via ABC system, periplasmatic
   ATP [cytosol] + H2O [cytosol] + aldehydo-D-xylose [periplasm] → ADP [cytosol] + H+ [cytosol] + phosphate [cytosol] + aldehydo-D-xylose [cytosol]

1136. D-Xylose Reversible Transport, periplasmatic
   aldehydo-D-xylose [periplasm] ⇌ aldehydo-D-xylose [cytosol]

1137. Zinc diffusion extracellular to periplasm
   Zinc [extracellular space] ⇌ Zinc [periplasm]

1138. zinc transport via ABC system, periplasmatic, EC 3.6.3.5
   ATP [cytosol] + H2O [cytosol] + Zinc [periplasm] → ADP [cytosol] + H+ [cytosol] + phosphate [cytosol] + Zinc [cytosol]

Subsystem: Transport, periplasmatic